One subsystem of KBase model GCF_000724775.3, a genome-scale metabolic model of Lysinibacillus fusiformis: 17 reactions and 12 genes.
The model file names no subsystems; reactions are grouped by the subsystem or pathway that their identifiers have in BiGG, VMH, KEGG or MetaCyc, so a group may be only a fragment of its pathway.

1. (S)-3-Hydroxyhexadecanoyl-CoA:NAD+ oxidoreductase, EC 1.1.1.211, 1.1.1.35
   NAD + (S)-3-Hydroxyhexadecanoyl-CoA <-> NADH + H+ + 3-Oxopalmitoyl-CoA  (cytosol)
   Genes: HR49_RS05025 and HR49_RS16590 and HR49_RS04940

2. myristoyl-CoA:acetylCoA C-myristoyltransferase, EC 2.3.1.155, 2.3.1.16
   Acetyl-CoA + Myristoyl-CoA <-> CoA + 3-Oxopalmitoyl-CoA  (cytosol)
   Genes: HR49_RS21155 or (HR49_RS05030 and HR49_RS16595 and HR49_RS17725)

3. Hexanoyl-CoA:acetyl-CoA C-acyltransferase, EC 2.3.1.16
   Acetyl-CoA + Hexanoyl-CoA <-> CoA + 3-Oxooctanoyl-CoA  (cytosol)
   Genes: HR49_RS21155 or (HR49_RS05030 and HR49_RS16595 and HR49_RS17725)

4. (S)-Hydroxyoctanoyl-CoA:NAD+ oxidoreductase, EC 1.1.1.211, 1.1.1.35
   NAD + (S)-Hydroxyoctanoyl-CoA <-> NADH + H+ + 3-Oxooctanoyl-CoA  (cytosol)
   Genes: HR49_RS05025 and HR49_RS16590 and HR49_RS04940

5. (S)-Hydroxydecanoyl-CoA hydro-lyase, EC 4.2.1.17, 4.2.1.74
   (S)-Hydroxydecanoyl-CoA <-> H2O + (2E)-Decenoyl-CoA  (cytosol)
   Genes: HR49_RS21495 and HR49_RS06680 and HR49_RS12465 and HR49_RS11760 and HR49_RS19090

6. (S)-3-Hydroxydodecanoyl-CoA hydro-lyase, EC 4.2.1.17, 4.2.1.74
   (S)-3-Hydroxydodecanoyl-CoA <-> H2O + (2E)-Dodecenoyl-CoA  (cytosol)
   Genes: HR49_RS21495 and HR49_RS06680 and HR49_RS12465 and HR49_RS11760 and HR49_RS19090

7. (S)-3-Hydroxytetradecanoyl-CoA:NAD+ oxidoreductase, EC 1.1.1.211, 1.1.1.35
   NAD + (S)-3-Hydroxytetradecanoyl-CoA <-> NADH + H+ + 3-Oxotetradecanoyl-CoA  (cytosol)
   Genes: HR49_RS05025 and HR49_RS16590 and HR49_RS04940

8. Lauroyl-CoA:acetyl-CoA C-acyltransferase, EC 2.3.1.16
   Acetyl-CoA + Lauroyl-CoA <-> CoA + 3-Oxotetradecanoyl-CoA  (cytosol)
   Genes: HR49_RS21155 or (HR49_RS05030 and HR49_RS16595 and HR49_RS17725)

9. (S)-3-Hydroxyhexadecanoyl-CoA hydro-lyase, EC 4.2.1.17, 4.2.1.74
   (S)-3-Hydroxyhexadecanoyl-CoA <-> H2O + (2E)-Hexadecenoyl-CoA  (cytosol)
   Genes: HR49_RS21495 and HR49_RS06680 and HR49_RS12465 and HR49_RS11760 and HR49_RS19090

10. (S)-Hydroxydecanoyl-CoA:NAD+ oxidoreductase, EC 1.1.1.211, 1.1.1.35
   NAD + (S)-Hydroxydecanoyl-CoA <-> NADH + H+ + 3-Oxodecanoyl-CoA  (cytosol)
   Genes: HR49_RS05025 and HR49_RS16590 and HR49_RS04940

11. Octanoyl-CoA:acetyl-CoA C-acyltransferase, EC 2.3.1.16
   Acetyl-CoA + Octanoyl-CoA <-> CoA + 3-Oxodecanoyl-CoA  (cytosol)
   Genes: HR49_RS21155 or (HR49_RS05030 and HR49_RS16595 and HR49_RS17725)

12. (S)-Hydroxyoctanoyl-CoA hydro-lyase, EC 4.2.1.17, 4.2.1.74
   (S)-Hydroxyoctanoyl-CoA <-> H2O + (2E)-Octenoyl-CoA  (cytosol)
   Genes: HR49_RS21495 and HR49_RS06680 and HR49_RS12465 and HR49_RS11760 and HR49_RS19090

13. Decanoyl-CoA:acetyl-CoA C-acyltransferase, EC 2.3.1.16
   Acetyl-CoA + Decanoyl-CoA <-> CoA + 3-Oxododecanoyl-CoA  (cytosol)
   Genes: HR49_RS21155 or (HR49_RS05030 and HR49_RS16595 and HR49_RS17725)

14. (S)-3-Hydroxydodecanoyl-CoA:NAD+ oxidoreductase, EC 1.1.1.211, 1.1.1.35
   NAD + (S)-3-Hydroxydodecanoyl-CoA <-> NADH + H+ + 3-Oxododecanoyl-CoA  (cytosol)
   Genes: HR49_RS05025 and HR49_RS16590 and HR49_RS04940

15. (S)-Hydroxyhexanoyl-CoA:NAD+ oxidoreductase, EC 1.1.1.211, 1.1.1.35
   NAD + (S)-Hydroxyhexanoyl-CoA <-> NADH + H+ + 3-Oxohexanoyl-CoA  (cytosol)
   Genes: HR49_RS05025 and HR49_RS16590 and HR49_RS04940

16. butanoyl-CoA:acetyl-CoA C-butanoyltransferase, EC 2.3.1.16, 2.3.1.9
   Acetyl-CoA + Butyryl-CoA <-> CoA + 3-Oxohexanoyl-CoA  (cytosol)
   Genes: HR49_RS21155 or (HR49_RS05030 and HR49_RS16595 and HR49_RS17725) or (HR49_RS05030 and HR49_RS16595 and HR49_RS17725)

17. (S)-3-Hydroxytetradecanoyl-CoA hydro-lyase, EC 4.2.1.17, 4.2.1.74
   (S)-3-Hydroxytetradecanoyl-CoA <-> H2O + (2E)-Tetradecenoyl-CoA  (cytosol)
   Genes: HR49_RS21495 and HR49_RS06680 and HR49_RS12465 and HR49_RS11760 and HR49_RS19090

Subsystem: Fatty acid elongation